Pathway: Vitamin B6 metabolism - Cyanobacterium endosymbiont of Epithemia clementina
KEGG pathway ceec00750
Organism: Cyanobacterium endosymbiont of Epithemia clementina (Prokaryotes > Bacteria > Cyanobacteriota > unclassified Cyanobacteria)
Derived from the reference map by orthology, which does not show that the pathway is active here.
Only part of this genome's gene assignments is listed here.
Class: Metabolism > Metabolism of cofactors and vitamins

Reactions
- Pyridoxine phosphate => Pyridoxal phosphate. Pyridoxine phosphate + Oxygen <=> Hydrogen peroxide + Pyridoxal phosphate (R00278, EC 1.4.3.5). Catalysed by pyridoxamine 5'-phosphate oxidase: pdxH (P3F56_09850).
- O-Phospho-4-hydroxy-L-threonine => 4-Hydroxy-L-threonine. O-Phospho-4-hydroxy-L-threonine + H2O <=> 4-Hydroxy-L-threonine + Orthophosphate (R05086, EC 4.2.3.1). Catalysed by threonine synthase: thrC (P3F56_00670), thrC (P3F56_01280).
- Pyridoxine <=> Pyridoxal. Pyridoxine + Oxygen <=> Pyridoxal + Hydrogen peroxide (R01711, EC 1.4.3.5). Catalysed by pyridoxamine 5'-phosphate oxidase: pdxH.
- Pyridoxamine phosphate => Pyridoxal phosphate. Pyridoxamine phosphate + H2O + Oxygen <=> Pyridoxal phosphate + Ammonia + Hydrogen peroxide (R00277, EC 1.4.3.5). Catalysed by pyridoxamine 5'-phosphate oxidase: pdxH.
- Pyridoxamine <=> Pyridoxal. Pyridoxamine + H2O + Oxygen <=> Pyridoxal + Ammonia + Hydrogen peroxide (R01710, EC 1.4.3.5). Catalysed by pyridoxamine 5'-phosphate oxidase: pdxH.
